Arginine and Proline Metabolism in Escherichia coli str. K-12 substr. MG1655
Subsystem of Ec_iJR904 (demilappa/WorkshopTest1), a genome-scale metabolic model of Escherichia coli str. K-12 substr. MG1655. It holds 43 reactions and 34 genes.

- N2-Acetyl-L-ornithine + H2O => Acetate + Ornithine in the cytoplasm. acetylornithine deacetylase (EC 3.5.1.16), encoded by argE [b3957].
- Carbamoyl phosphate + Ornithine <=> L-Citrulline + H+ + Phosphate in the cytoplasm. ornithine carbamoyltransferase (EC 2.1.3.3), encoded by argI [b4254] or argF [b0273].
- L-Aspartate + ATP + L-Citrulline => AMP + N(omega)-(L-Arginino)succinate + H+ + Diphosphate in the cytoplasm. argininosuccinate synthase (EC 6.3.4.5), encoded by argG [b3172].
- N(omega)-(L-Arginino)succinate <=> L-Arginine + Fumarate in the cytoplasm. argininosuccinate lyase (EC 4.3.2.1), encoded by argH [b3960].
- L-Arginine + H+ => Agmatine + CO2 in the cytoplasm. arginine decarboxylase (EC 4.1.1.19), encoded by speA [b2938] or adiA [b4117].
- Agmatine + H2O => Putrescine + Urea in the cytoplasm. agmatinase (EC 3.5.3.11), encoded by speB [b2937].
- 2-Oxoglutarate + Putrescine => 4-Aminobutanal + L-Glutamate in the cytoplasm. Putrescine Transaminase (EC 2.6.1.29), no gene assigned.
- 4-Aminobutanal + H2O + NAD+ => 4-Aminobutanoate + 2 H+ + NADH in the cytoplasm. Aminobutyraldehyde dehydrogenase (EC 1.2.1.19), no gene assigned.
- 4-Aminobutanoate + 2-Oxoglutarate => L-Glutamate + Succinic semialdehyde in the cytoplasm. 4-aminobutyrate transaminase (EC 2.6.1.19), encoded by gabT [b2662] or puuE [b1302].
- Acetyl-CoA + L-Glutamate => N-Acetyl-L-glutamate + CoA + H+ in the cytoplasm. N-acetylglutamate synthase (EC 2.3.1.1), encoded by argA [b2818].
- N-Acetyl-L-glutamate + ATP => N-Acetyl-L-glutamyl 5-phosphate + ADP in the cytoplasm. acetylglutamate kinase (EC 2.7.2.8), encoded by argB [b3959].
- N-Acetyl-L-glutamate 5-semialdehyde + NADP+ + Phosphate <=> N-Acetyl-L-glutamyl 5-phosphate + H+ + NADPH in the cytoplasm. N-acetyl-g-glutamyl-phosphate reductase (EC 1.2.1.38), encoded by argC [b3958].
- N2-Acetyl-L-ornithine + 2-Oxoglutarate <=> N-Acetyl-L-glutamate 5-semialdehyde + L-Glutamate in the cytoplasm. acetylornithine transaminase (EC 2.6.1.11), encoded by argD [b3359].
- N-Acetyl-L-glutamate 5-semialdehyde + H2O => Acetate + L-Glutamate 5-semialdehyde in the cytoplasm. N-acetylornithine deacetylase, encoded by argE [b3957].
- L-Glutamate 5-semialdehyde => 1-Pyrroline-5-carboxylate + H2O + H+ in the cytoplasm. L-glutamate 5-semialdehyde dehydratase (spontaneous), no gene assigned. Needed in L-proline biosynthesis
- 1-Pyrroline-5-carboxylate + 2 H2O + NAD+ => L-Glutamate + H+ + NADH in the cytoplasm. 1-pyrroline-5-carboxylate dehydrogenase (EC 1.5.1.12), encoded by putA [b1014]. Oxidizes other 1-pyrrolines, e.g. 3-hydroxy-1-pyrroline-5-carboxylate forms 4-hydroxyglutamate
- ATP + L-Glutamate => ADP + L-Glutamate 5-phosphate in the cytoplasm. glutamate 5-kinase (EC 2.7.2.11), encoded by proB [b0242].
- L-Glutamate 5-phosphate + H+ + NADPH => L-Glutamate 5-semialdehyde + NADP+ + Phosphate in the cytoplasm. glutamate-5-semialdehyde dehydrogenase (EC 1.2.1.41), encoded by proA [b0243].
- 2-keto-4-methylthiobutyrate + L-Glutamate => 2-Oxoglutarate + L-Methionine in the cytoplasm. 2-keto-4-methylthiobutyrate transamination (EC 2.6.1.5, 2.6.1.57), no gene assigned.
- 2-Oxoglutarate + Ornithine => L-Glutamate 5-semialdehyde + L-Glutamate in the cytoplasm. ornithine transaminase (EC 2.6.1.13), encoded by patA [b3073].
- 2-Oxoglutarate + N2-Succinyl-L-ornithine => L-Glutamate + N2-Succinyl-L-glutamate 5-semialdehyde in the cytoplasm. Succinylornithine transaminase (EC 2.6.1.81), encoded by astB [b1745]. PMID 9696779.
- H2O + NAD+ + N2-Succinyl-L-glutamate 5-semialdehyde => 2 H+ + NADH + N2-Succinyl-L-glutamate in the cytoplasm. Succinylglutamic semialdehyde dehydrogenase (EC 1.2.1.71), encoded by astD [b1746]. PMID 9696779. JLR- had to add h2o to balance (R05049)
- H2O + N2-Succinyl-L-glutamate => L-Glutamate + Succinate in the cytoplasm. Succinylglutamate desuccinylase (EC 3.5.1.96), encoded by astE [b1744]. PMID 9696779. JLR- (R00411)
- 1-Pyrroline-5-carboxylate + 2 H+ + NADPH => NADP+ + L-Proline in the cytoplasm. pyrroline-5-carboxylate reductase (EC 1.5.1.2), encoded by proC [b0386].
- FAD + L-Proline => 1-Pyrroline-5-carboxylate + FADH2 + H+ in the cytoplasm. Proline dehydrogenase (EC 1.5.99.8), encoded by putA [b1014].
- H2O + NAD+ + Succinic semialdehyde => 2 H+ + NADH + Succinate in the cytoplasm. succinate-semialdehyde dehydrogenase (NAD) (EC 1.2.1.24), no gene assigned.
- H2O + NADP+ + Succinic semialdehyde => 2 H+ + NADPH + Succinate in the cytoplasm. succinate-semialdehyde dehydrogenase (NADP) (EC 1.2.1.16), encoded by gabD [b2661].
- S-Adenosylmethioninamine + Putrescine => 5-Methylthioadenosine + H+ + Spermidine in the cytoplasm. spermidine synthase (EC 2.5.1.16), encoded by speE [b0121].
- 5-Methylthioadenosine + H2O => 5-Methylthio-D-ribose + Adenine in the cytoplasm. methylthioadenosine nucleosidase (EC 3.2.2.16), encoded by mtn [b0159]. PMID 9524204.
- 5-Methylthio-D-ribose + ATP => 5-Methylthio-5-deoxy-D-ribose 1-phosphate + ADP + H+ in the cytoplasm. 5-methylthioribose kinase (EC 2.7.1.100), no gene assigned.
- 5-Methylthio-5-deoxy-D-ribose 1-phosphate <=> 5-Methylthio-5-deoxy-D-ribulose 1-phosphate in the cytoplasm. 5-methylthioribose-1-phosphate isomerase (EC 5.3.1.23), no gene assigned.
- 5-Methylthio-5-deoxy-D-ribulose 1-phosphate => 2,3-diketo-5-methylthio-1-phosphopentane + H2O in the cytoplasm. 5-Methylthio-5-deoxy-D-ribulose 1-phosphate dehydratase (EC 4.2.1.109), no gene assigned. PMID 12022921. JLR- Based on reaction given for B. subtilis (Sekowska A and A. Danchin paper(2002) )
- 2,3-diketo-5-methylthio-1-phosphopentane + H2O + O2 => 2-keto-4-methylthiobutyrate + Formate + 2 H+ + Phosphate in the cytoplasm. 2,3-diketo-5-methylthio-1-phosphopentane degradation reaction, no gene assigned. JLR- based on B. subtilis and K. pneumoniae reactions (not sure about the h2o and h)
- 2,3-diketo-5-methylthio-1-phosphopentane + 3 H2O => 2-keto-4-methylthiobutyrate + Formate + 6 H+ + Phosphate in the cytoplasm. 2,3-diketo-5-methylthio-1-phosphopentane degradation reaction, no gene assigned. PMID 12022921. JLR- Added H2O to left side so that oxygen requirement (as in reaction DKMPPD) isn't there
- ATP + Reduced glutathione + Spermidine => ADP + Glutathionylspermidine + H+ + Phosphate in the cytoplasm. Glutathionylspermidine synthetase (EC 6.3.1.8), encoded by gss [b2988]. PMID 7775463.
- Glutathionylspermidine + H2O => Reduced glutathione + Spermidine in the cytoplasm. Glutathionylspermidine amidase (EC 3.5.1.78), encoded by gss [b2988]. PMID 7775463.
- Acetyl-CoA + Spermidine => N1-Acetylspermidine + CoA + H+ in the cytoplasm. Spermidine acetyltransferase (EC 2.3.1.57), encoded by speG [b1584]. PMID 8077207. JLR rxn DIAMT was redundant and has been deleted - NCD
- Acetyl-CoA + Spermidine => CoA + H+ + N8-Acetylspermidine in the cytoplasm. Spermidine acetyltransferase (N8) (EC 2.3.1.57), encoded by speG [b1584]. PMID 8077207.
- L-Arginine + Succinyl-CoA => CoA + H+ + N2-Succinyl-L-arginine in the cytoplasm. Arginine succinyltransferase (EC 2.3.1.109), encoded by astA [b1747]. PMID 9696779.
- 2 H2O + 2 H+ + N2-Succinyl-L-arginine => CO2 + 2 Ammonium + N2-Succinyl-L-ornithine in the cytoplasm. Succinylarginine dihydrolase (EC 2.6.1.69), encoded by astC [b1748]. PMID 9696779. JLR- had to add h2o to balance (R04189)
- H+ + Ornithine => CO2 + Putrescine in the cytoplasm. Ornithine Decarboxylase (EC 4.1.1.17), encoded by speC [b2965] or speF [b0693]. JLR- added proton to balance
- S-Adenosyl-L-methionine + H+ <=> S-Adenosylmethioninamine + CO2 in the cytoplasm. Adenosylmethionine decarboxylase (EC 4.1.1.50), encoded by speD [b0120]. JLR- added reversible form of ADMDC
- 2 ATP + L-Glutamine + H2O + Bicarbonate => 2 ADP + Carbamoyl phosphate + L-Glutamate + 2 H+ + Phosphate in the cytoplasm. carbamoyl-phosphate synthase (glutamine-hydrolysing) (EC 6.3.5.5), encoded by carA [b0032] and carB [b0033].